# Lysine degradation - Enterobacter sp. LU1
KEGG pathway entl00310
Organism: Enterobacter sp. LU1 (Prokaryotes > Bacteria > Enterobacteria > Enterobacter)
Genes are placed on KEGG's reference pathway by orthology. The organism may not use every step.
Only part of this genome's gene assignments is listed here.
Class: Metabolism > Amino acid metabolism

## Reactions
  Crotonoyl-CoA => (S)-3-Hydroxybutanoyl-CoA. (S)-3-Hydroxybutanoyl-CoA <=> Crotonoyl-CoA + H2O (R03026, EC 4.2.1.17). Catalysed by 3-hydroxyacyl-CoA dehydrogenase / enoyl-CoA hydratase / 3-hydroxybutyryl-CoA epimerase: fadJ (FZF21_17250); 3-hydroxyacyl-CoA dehydrogenase / enoyl-CoA hydratase / 3-hydroxybutyryl-CoA epimerase / enoyl-CoA isomerase: fadB (FZF21_11165).
  (S)-3-Hydroxybutanoyl-CoA <=> Acetoacetyl-CoA. (S)-3-Hydroxybutanoyl-CoA + NAD+ <=> Acetoacetyl-CoA + NADH + H+ (R01975, EC 1.1.1.35). Catalysed by 3-hydroxyacyl-CoA dehydrogenase / enoyl-CoA hydratase / 3-hydroxybutyryl-CoA epimerase: fadJ; 3-hydroxyacyl-CoA dehydrogenase / enoyl-CoA hydratase / 3-hydroxybutyryl-CoA epimerase / enoyl-CoA isomerase: fadB.
  [Dihydrolipoyllysine-residue succinyltransferase] S-glutaryldihydrolipoyllysine => Glutaryl-CoA. Glutaryl-CoA + Enzyme N6-(dihydrolipoyl)lysine <=> CoA + [Dihydrolipoyllysine-residue succinyltransferase] S-glutaryldihydrolipoyllysine (R02571, EC 2.3.1.61). Catalysed by 2-oxoglutarate dehydrogenase E2 component (dihydrolipoamide succinyltransferase): odhB (FZF21_03370).
  Enzyme N6-(dihydrolipoyl)lysine => Enzyme N6-(lipoyl)lysine. Enzyme N6-(dihydrolipoyl)lysine + NAD+ <=> Enzyme N6-(lipoyl)lysine + NADH + H+ (R07618, EC 1.8.1.4). Catalysed by dihydrolipoyl dehydrogenase: lpdA (FZF21_06230).
  Cadaverine => 5-Aminopentanal. Cadaverine + 2-Oxoglutarate <=> 5-Aminopentanal + L-Glutamate (R12214, EC 2.6.1.82). Catalysed by putrescine aminotransferase: ygjG (FZF21_13430).
  5-Aminopentanal => 5-Aminopentanoate. 5-Aminopentanal + NAD+ + H2O <=> 5-Aminopentanoate + NADH + H+ (R12215, EC 1.2.1.19). Catalysed by aminobutyraldehyde dehydrogenase: patD (FZF21_20760).
